Nucleotide metabolism - Sphingosinithalassobacter sp. LHW66-3
KEGG pathway splw01232
Organism: Sphingosinithalassobacter sp. LHW66-3 (Prokaryotes > Bacteria > Alphaproteobacteria > Sphingosinithalassobacter)
Derived from the reference map by orthology, which does not show that the pathway is active here.
Only part of this genome's gene assignments is listed here.
Class: Pathway map

[Adenine ribonucleotide biosynthesis, IMP => ADP,ATP (module M00049, complete in this genome)]
(1) IMP => N6-(1,2-Dicarboxyethyl)-AMP. Reaction R01135.
(2) N6-(1,2-Dicarboxyethyl)-AMP => AMP. N6-(1,2-Dicarboxyethyl)-AMP <=> Fumarate + AMP (R01083, EC 4.3.2.2). Catalysed by adenylosuccinate lyase: purB (ACQ450_14050).
(3) AMP <=> ADP. Reaction R00127 or R00333.
(4) ADP <=> ATP. ATP + NDP <=> ADP + Nucleoside triphosphate (R00331, EC 2.7.4.6). Catalysed by nucleoside-diphosphate kinase: ndk (ACQ450_03280).

[Deoxyribonucleotide biosynthesis, ADP/GDP/CDP/UDP => dATP/dGTP/dCTP/dUTP (module M00053, partly present)]
(1) ADP => dADP. Reaction R02017.
(2) dADP <=> dATP. ATP + dADP <=> ADP + dATP (R01137, EC 2.7.4.6). Catalysed by nucleoside-diphosphate kinase: ndk.
(3) New starting compound: GDP => dGDP. Reaction R02019.
(4) dGDP <=> dGTP. ATP + dGDP <=> ADP + dGTP (R01857, EC 2.7.4.6). Catalysed by nucleoside-diphosphate kinase: ndk.
(5) New starting compound: CDP => dCDP. Reaction R02024.
(6) dCDP <=> dCTP. ATP + dCDP <=> ADP + dCTP (R02326, EC 2.7.4.6). Catalysed by nucleoside-diphosphate kinase: ndk.
(7) New starting compound: UDP <=> dUDP. Reaction R02018.
(8) dUDP <=> dUTP. ATP + dUDP <=> ADP + dUTP (R02331, EC 2.7.4.6). Catalysed by nucleoside-diphosphate kinase: ndk.

[Guanine ribonucleotide biosynthesis, IMP => GDP,GTP (module M00050, partly present)]
(1) IMP => Xanthosine 5'-phosphate. Reaction R01130.
(2) Xanthosine 5'-phosphate => GMP. ATP + Xanthosine 5'-phosphate + Ammonia <=> AMP + Diphosphate + GMP (R01230, EC 6.3.5.2). Catalysed by GMP synthase (glutamine-hydrolysing): guaA (ACQ450_06365). Alternatively: ATP + Xanthosine 5'-phosphate + L-Glutamine + H2O <=> AMP + Diphosphate + GMP + L-Glutamate (R01231, EC 6.3.5.2). Catalysed by GMP synthase (glutamine-hydrolysing): guaA.
(3) GMP <=> GDP. Reaction R00332.
(4) GDP <=> GTP. ATP + GDP <=> ADP + GTP (R00330, EC 2.7.4.6). Catalysed by nucleoside-diphosphate kinase: ndk.

[Further reactions]
* dTDP <=> dTTP. ATP + dTDP <=> ADP + dTTP (R02093, EC 2.7.4.6). Catalysed by nucleoside-diphosphate kinase: ndk.
* UDP <=> UTP. ATP + UDP <=> ADP + UTP (R00156, EC 2.7.4.6). Catalysed by nucleoside-diphosphate kinase: ndk.
* CTP <=> CDP. ATP + CDP <=> ADP + CTP (R00570, EC 2.7.4.6). Catalysed by nucleoside-diphosphate kinase: ndk.
* dCTP => dUTP. dCTP + H2O <=> dUTP + Ammonia (R02325, EC 3.5.4.13). Catalysed by dCTP deaminase: dcd (ACQ450_01595).
* dTTP => dTMP. dTTP + H2O <=> dTMP + Diphosphate (R11323, EC 3.6.1.9). Catalysed by nucleoside triphosphate diphosphatase: mazG (ACQ450_02415).
* ATP => AMP. ATP + H2O <=> AMP + Diphosphate (R00087, EC 3.6.1.9). Catalysed by nucleoside triphosphate diphosphatase: mazG.
* GTP => GMP. GTP + H2O <=> GMP + Diphosphate (R00426, EC 3.6.1.9). Catalysed by nucleoside triphosphate diphosphatase: mazG.
* UTP => UMP. UTP + H2O <=> UMP + Diphosphate (R00662, EC 3.6.1.9). Catalysed by nucleoside triphosphate diphosphatase: mazG.
* CTP => CMP. CTP + H2O <=> CMP + Diphosphate (R00515, EC 3.6.1.9). Catalysed by nucleoside triphosphate diphosphatase: mazG.
* dIDP <=> dITP. ATP + dIDP <=> ADP + dITP (R03530, EC 2.7.4.6). Catalysed by nucleoside-diphosphate kinase: ndk.
* IDP <=> ITP. ATP + IDP <=> ADP + ITP (R00722, EC 2.7.4.6). Catalysed by nucleoside-diphosphate kinase: ndk.

[Modules complete in this genome]
* Adenine ribonucleotide biosynthesis, IMP => ADP,ATP (M00049)
